One subsystem of SRR9275564.asm1 (Gibbons-Lab/2021_microbiome_course_data), a genome-scale metabolic model of an organism or community that the file does not name: 4 reactions and 6 genes.
The model file names no subsystems; reactions are grouped by the subsystem or pathway that their identifiers have in BiGG, VMH, KEGG or MetaCyc, so a group may be only a fragment of its pathway.

- Decanoyl CoA + NAD+ <-> Trans-Dec-2-enoyl-CoA + H+ + NADH in the cytosol. Acyl CoA dehydrogenase  decanoyl CoA (EC 1.3.99.3), encoded by k141_122_194. MetaNetX MNXR95312.
- Dodecanoyl CoA n C120CoA + NAD+ <-> H+ + NADH + Trans Dodec 2 enoyl CoA in the cytosol. Acyl CoA dehydrogenase  dodecanoyl CoA, encoded by k141_122_194. MetaNetX MNXR95314.
- NAD+ + Palmitoyl-CoA (n-C16:0CoA) <-> H+ + Trans-Hexadec-2-enoyl-CoA + NADH in the cytosol. Acyl-CoA dehydrogenase (hexadecanoyl-CoA), encoded by k141_122_194. Rhea 46072, 46073; MetaNetX MNXR95316.
- Acetyl-CoA + 17 H+ + 6 Malonyl CoA + 12 NADPH -> 6 CO2 + 7 CoA + 5 H2O + 12 NADP+ + Tetradecanoate (n-C14:0) in the cytosol. B-ketoacyl synthetase (n-C14:0) (EC 2.3.1.41), encoded by (k141_199_106 and k141_201_35 and k141_205_38 and k141_41_46) or (k141_115_114 and k141_199_106 and k141_201_35 and k141_205_38 and k141_41_46). MetaNetX MNXR100917.

Genes: k141_122_194, k141_199_106, k141_201_35, k141_205_38, k141_41_46, k141_115_114

Subsystem: Lipids